One subsystem of Pseudoalteromonas_haloplanktis_TAC125_SEED_model (yw595/SEED), a genome-scale metabolic model of Pseudoalteromonas translucida TAC125: 8 reactions and 8 genes.

1. ADPribose ribophosphohydrolase, EC 3.6.1.13
   H2O + ADPribose -> AMP + ribose-5-phosphate  (cytosol)
   Genes: peg.2824

2. L-aspartate oxidase, EC 1.4.3.16
   O2 + L-Aspartate -> H2O2 + H+ + Iminoaspartate  (cytosol)
   Genes: peg.790

3. quinolinate synthase, EC 2.5.1.72
   Glycerone-phosphate + Iminoaspartate -> 2 H2O + Phosphate + H+ + Quinolinate  (cytosol)
   Genes: peg.1975

4. Nicotinate-nucleotide:pyrophosphate phosphoribosyltransferase, EC 2.4.2.19
   2 H+ + PRPP + Quinolinate -> CO2 + PPi + Nicotinate ribonucleotide  (cytosol)
   Genes: peg.370

5. ATP:nicotinamide-nucleotide adenylyltransferase, EC 2.7.7.18
   ATP + Nicotinate ribonucleotide <-> PPi + Deamido-NAD  (cytosol)
   Genes: peg.881

6. Deamino-NAD+:ammonia ligase (AMP-forming), EC 6.3.1.5, 6.3.5.1
   ATP + NH3 + Deamido-NAD -> NAD + PPi + AMP  (cytosol)
   Genes: peg.144

7. ATP:NAD+ 2'-phosphotransferase, EC 2.7.1.23
   ATP + NAD <-> NADP + ADP  (cytosol)
   Genes: peg.1666

8. L-tryptophan:oxygen 2,3-oxidoreductase (decyclizing), EC 1.13.11.11
   O2 + L-Tryptophan -> N-Formylkynurenine  (cytosol)
   Genes: peg.107

Genes: peg.2824, peg.1975, peg.370, peg.144, peg.790, peg.1666, peg.881, peg.107

Subsystem: NAD and NADP cofactor biosynthesis global